Published model iIT341: Peptidoglycan Metabolism
Organism: Helicobacter pylori 26695
1 reaction.
The model file names no subsystems; reactions are grouped by the subsystem or pathway that their identifiers have in BiGG, VMH, KEGG or MetaCyc, so a group may be only a fragment of its pathway.

1. Peptidoglycan subunit synthesis (PPTGS)
   Undecaprenyl-diphospho-N-acetylmuramoyl-(N-acetylglucosamine)-L-ala-D-glu-meso-2,6-diaminopimeloyl-D-ala-D-ala → H+ + Peptidoglycan subunit of Escherichia coli + Undecaprenyl diphosphate  (cytosol)